Pyruvate metabolism in Gardnerella vaginalis 5-1
Subsystem of 682148.3 (emmamglass/bacterialvaginosis_interactions), a genome-scale metabolic model of Gardnerella vaginalis 5-1. It holds 4 reactions and 4 genes.
The model file names no subsystems; reactions are grouped by the subsystem or pathway that their identifiers have in BiGG, VMH, KEGG or MetaCyc, so a group may be only a fragment of its pathway.
Gene identifiers with a prefix, such as hde:HDEF_2129, appear to be sequence matches in KEGG and can belong to other species.

reaction | equation | compartment | EC | gene rule | PMID
rxn33079_c: Glyoxalase Ii | (R)-S-Lactoylglutathione + H2O <-> GSH + D-Lactate + H+ | cytosol | 3.1.2.6 | hde:HDEF_2129 | -
rxn01667_c: NTP:pyruvate O2-phosphotransferase | NTP + Pyruvate <-> NDP + Phosphoenolpyruvate + H+ | cytosol | 2.7.1.40 | gva:HMPREF0424_0607 | -
rxn32421_c: Phosphoenolpyruvate Carboxylase | CO2 + Phosphoenolpyruvate + H2O <-> Phosphate + Oxaloacetate + H+ | cytosol | 4.1.1.31 | gva:HMPREF0424_0018 | -
rxn34258_c: Pyruvate Formate Lyase | CoA + Pyruvate <-> Acetyl-CoA + Formate | cytosol | 2.3.1.54 | gva:HMPREF0424_0886 | -

Genes: gva:HMPREF0424_0018, hde:HDEF_2129, gva:HMPREF0424_0607, gva:HMPREF0424_0886